De Novo Triacylglycerol Biosynthesis TG(18:0/22:5(7Z,10Z,13Z,16Z,19Z)/20:3(5Z,8Z,11Z)) (SMP0152515)

Organism: Bos taurus
Category: Metabolite Pathway / Metabolic
Propagated by homology from SMP0018824

Description
A triglyceride (TG, triacylglycerol, TAG, or triacylglyceride) is an ester derived from glycerol and three fatty acids. Triglycerides are the main constituents of body fat in humans and other animals, as well as vegetable fat. They are also present in the blood to enable the bidirectional transference of adipose fat and blood glucose from the liver, and are a major component of human skin oils. (Wikipedia) De novo biosynthesis of triglycerides is also known as the phosphatidic acid pathway, and it is mainly associated with the liver and adipose tissue. All membrane-localized enzymes are coloured dark green in the image. First, dihydroxyacetone phosphate (or glycerone phosphate) from glycolysis is used by the cytosolic enzyme glycerol-3-phosphate dehydrogenase [NAD(+)] to synthesize sn-glycerol 3-phosphate. Second, the mitochondrial outer membrane enzyme glycerol-3-phosphate acyltransferase esterifies an acyl-group to the sn-1 position of sn-glycerol 3-phosphate to form 1-acyl-sn-glycerol 3-phosphate (lysophosphatidic acid or LPA). The next three steps are localized to the endoplasmic reticulum membrane. The enzyme 1-acyl-sn-glycerol-3-phosphate acyltransferase converts LPA into phosphatidic acid (1,2-diacyl-sn-glycerol 3-phosphate) by esterifying an acyl-group to the sn-2 position of the glycerol backbone. Next, magnesium-dependent phosphatidate phosphatase catalyzes the conversion of phosphatidic acid into diacylglycerol. Last, the enzyme diacylglycerol O-acyltransferase synthesizes triacylglycerol from diacylglycerol and a fatty acyl-CoA.

Reactions among these elements
1. Dihydroxyacetone phosphate + NADH => Glycerol 3-phosphate + NAD; catalyst: Glycerol-3-phosphate dehydrogenase [NAD(+)], cytoplasmic (GPD1)
2. Stearoyl-CoA + Glycerol 3-phosphate => Coenzyme A + LysoPA(18:0/0:0); catalyst: Glycerol-3-phosphate acyltransferase (GNPAT), glycerol-3-phosphate acyltransferase
3. LysoPA(18:0/0:0) + Clupanodonoyl-CoA => Coenzyme A + PA(18:0/22:5(7Z,10Z,13Z,16Z,19Z)); catalyst: 1-Acyl-sn-glycerol-3-phosphate acyltransferase (AGPAT1)
4. PA(18:0/22:5(7Z,10Z,13Z,16Z,19Z)) + Water => DG(18:0/22:5(7Z,10Z,13Z,16Z,19Z)/0:0) + Phosphate; catalyst: Phosphatidate phosphatase
5. DG(18:0/22:5(7Z,10Z,13Z,16Z,19Z)/0:0) + Meadoyl-CoA => TG(18:0/22:5(7Z,10Z,13Z,16Z,19Z)/20:3(5Z,8Z,11Z)) + Coenzyme A; catalyst: Diacylglycerol O-acyltransferase

Proteins
Glycerol-3-phosphate dehydrogenase [NAD(+)], cytoplasmic (GPD1, Q5EA88)

Metabolites
Clupanodonoyl-CoA; Coenzyme A; DG(18:0/22:5(7Z,10Z,13Z,16Z,19Z)/0:0); Dihydroxyacetone phosphate; Glycerol 3-phosphate; Hydrogen Ion; LysoPA(18:0/0:0); Meadoyl-CoA; NAD; NADH; PA(18:0/22:5(7Z,10Z,13Z,16Z,19Z)); Phosphate; Stearoyl-CoA; TG(18:0/22:5(7Z,10Z,13Z,16Z,19Z)/20:3(5Z,8Z,11Z)); Water

References
PMID 16305752, PMID 16276094, PMID 11860120, PMID 19393038, PMID 11827942, PMID 12077321